One subsystem of The Consensus Genome-Scale Metabolic Model of Yeast (hongzhonglu/digital_cell_course), a genome-scale metabolic model of Saccharomyces cerevisiae S288C: 11 reactions and 12 genes.

reaction | equation | compartment | EC | gene rule | PMID
3-methyl-2-oxobutanoate decarboxylase | 3-methyl-2-oxobutanoate + H+ -> carbon dioxide + isobutyraldehyde | cytoplasm | 4.1.1.-, 4.1.1.1, 4.1.1.43, 4.1.1.74 | PDC6 [YGR087C] or PDC1 [YLR044C] or PDC5 [YLR134W] | 12902239
aldehyde dehydrogenase (isobutyl alcohol, NAD) | H+ + isobutyraldehyde + NADH -> isobutanol + NAD | cytoplasm | 1.1.1.-, 1.1.1.1, 1.1.1.284 | ADH5 [YBR145W] or SFA1 [YDL168W] or ADH1 [YOL086C] | 12702265
aldehyde dehydrogenase (isobutyl alcohol, NADP) | H+ + isobutyraldehyde + NADPH -> isobutanol + NADP(+) | cytoplasm | 1.1.1.2 | ADH7 [YCR105W] or ADH6 [YMR318C] | 11742541, 12423374
3-methyl-2-oxopentanoate decarboxylase | (S)-3-methyl-2-oxopentanoate + H+ -> 2-methylbutanal + carbon dioxide | cytoplasm | 4.1.1.-, 4.1.1.1, 4.1.1.43, 4.1.1.74 | THI3 [YDL080C] or PDC6 [YGR087C] or PDC1 [YLR044C] or PDC5 [YLR134W] | 12902239
aldehyde dehydrogenase (2-methylbutanol, NAD) | 2-methylbutanal + H+ + NADH -> 2-methylbutanol + NAD | cytoplasm | 1.1.1.-, 1.1.1.1, 1.1.1.284 | ADH5 [YBR145W] or SFA1 [YDL168W] or ADH1 [YOL086C] | 12702265
aldehyde dehydrogenase (2-methylbutanol, NADP) | 2-methylbutanal + H+ + NADPH -> 2-methylbutanol + NADP(+) | cytoplasm | 1.1.1.-, 1.1.1.2 | ADH7 [YCR105W] or YPR1 [YDR368W] or ADH6 [YMR318C] | 12210903, 12423374
aldehyde dehydrogenase (2-methylbutanol, NAD) | 2-methylbutanal + H+ + NADH -> 2-methylbutanol + NAD | mitochondrion | 1.1.1.1 | ADH4 [YGL256W] or ADH3 [YMR083W] | 12499363
aldehyde dehydrogenase (isoamyl alcohol, NAD) | 3-methylbutanal + H+ + NADH -> isoamylol + NAD | cytoplasm | 1.1.1.-, 1.1.1.1, 1.1.1.284 | ADH5 [YBR145W] or SFA1 [YDL168W] or ADH1 [YOL086C] | 12702265
aldehyde dehydrogenase (isoamyl alcohol, NAD) | 3-methylbutanal + H+ + NADH -> isoamylol + NAD | mitochondrion | 1.1.1.1 | ADH4 [YGL256W] or ADH3 [YMR083W] | 12499363
aldehyde dehydrogenase (isoamyl alcohol, NADP) | 3-methylbutanal + H+ + NADPH -> isoamylol + NADP(+) | cytoplasm | 1.1.1.2 | ADH7 [YCR105W] or ADH6 [YMR318C] | 11742541, 12423374
aldehyde dehydrogenase (isobutyl alcohol, NAD) | H+ + isobutyraldehyde + NADH -> isobutanol + NAD | mitochondrion | 1.1.1.1 | ADH4 [YGL256W] or ADH3 [YMR083W] | 12499363

Subsystem: Complex alcohol metabolism